Path2Models BMID000000142413: Fatty acid elongation
Organism: Corynebacterium pseudotuberculosis CIP 52.97
7 reactions and 3 genes.
The model assigns no subsystems; reactions are grouped by the KEGG pathway of their KEGG reaction, so a group may be only a fragment of its pathway. Arrows are two-way because the pipeline did not curate directions.

1. (S)-Hydroxyhexanoyl-CoA hydro-lyase, EC 4.2.1.-, 4.2.1.17, 4.2.1.74
   H2O + trans-hex-2-enoyl-CoA <=> (S)-3-hydroxyhexanoyl-CoA  (intracellular)
   Genes: CpCIP5297_0622

2. (S)-Hydroxyoctanoyl-CoA hydro-lyase, EC 4.2.1.17, 4.2.1.74
   H2O + trans-oct-2-enoyl-CoA <=> (S)-3-hydroxyoctanoyl-CoA  (intracellular)
   Genes: CpCIP5297_0622

3. (S)-Hydroxydecanoyl-CoA hydro-lyase, EC 4.2.1.17, 4.2.1.74
   H2O + trans-dec-2-enoyl-CoA <=> (S)-3-hydroxydecanoyl-CoA  (intracellular)
   Genes: CpCIP5297_0622

4. (S)-3-Hydroxydodecanoyl-CoA hydro-lyase, EC 4.2.1.17, 4.2.1.74
   H2O + trans-dodec-2-enoyl-CoA(4-) <=> (S)-3-hydroxylauroyl-CoA  (intracellular)
   Genes: CpCIP5297_0622

5. (S)-3-Hydroxytetradecanoyl-CoA hydro-lyase, EC 4.2.1.17, 4.2.1.74
   H2O + trans-tetradec-2-enoyl-CoA <=> (S)-3-hydroxytetradecanoyl-CoA  (intracellular)
   Genes: CpCIP5297_0622

6. (S)-3-Hydroxyhexadecanoyl-CoA hydro-lyase, EC 4.2.1.17, 4.2.1.74
   H2O + (E)-hexadec-2-enoyl-CoA <=> (S)-3-hydroxypalmitoyl-CoA  (intracellular)
   Genes: CpCIP5297_0622

7. Palmitoyl-CoA hydrolase, EC 3.1.2.2, 3.1.2.22
   H2O + palmitoyl-CoA <=> H(+) + palmitate + CoA  (intracellular)
   Genes: CpCIP5297_1198 or CpCIP5297_0262

Genes: CpCIP5297_0622, CpCIP5297_1198, CpCIP5297_0262